output (mishakula-group/BioEMMA_article): beta-1,4-D-mannosyl-N-acetyl-D-glucosamine degradation
Organism: an organism or community that the file does not name
3 reactions and 3 genes.

reaction | equation | compartment | EC | gene rule | PMID
D-mannose-6-phosphate aldose-ketose-isomerase | D-mannose-6-phosphate <=> D-fructose-6-phosphate | cytosol | 5.3.1.8 | BJKHBEAE_00380 or BJKHBEAE_03281 | -
D-Mannose 6-phosphate 1,6-phosphomutase | D-mannose-6-phosphate <=> D-Mannose1-phosphate | cytosol | 5.4.2.8 | BJKHBEAE_03280 | -
D-mannose-6-phosphate aldose-ketose-isomerase | D-mannose-6-phosphate <=> 6-O-phosphonato-beta-D-fructofuranose | cytosol | 5.3.1.8 | BJKHBEAE_00380 or BJKHBEAE_03281 | -